Transport, periplasmatic in Escherichia albertii TW07627 (part 1 of 2)
Subsystem of AGORA2 Escherichia albertii TW07627, a genome-scale metabolic model of Escherichia albertii TW07627, version 2.01. It holds 425 reactions.

1. 1,5-Diaminopentane diffusion extracellular to periplasm (15DAPtex)
   1,5-Diaminopentane [extracellular space] <=> 1,5-Diaminopentane [periplasm]

2. Lysine/Cadaverine antiporter, periplasmatic (CADVtpp)
   1,5-Diaminopentane [cytosol] + H+ [periplasm] + L-lysine [periplasm] <=> 1,5-Diaminopentane [periplasm] + H+ [cytosol] + L-lysine [cytosol]

3. L-lysine transport out via proton antiport (cytoplasm to extracellular), periplasmatic (LYSt3pp)
   H+ [periplasm] + L-lysine [cytosol] => H+ [cytosol] + L-lysine [periplasm]

4. L-lysine diffusion extracellular to periplasm (LYS_Ltex)
   L-lysine [extracellular space] <=> L-lysine [periplasm]

5. meso-2,6-Diaminoheptanedioate diffusion extracellular to periplasm (26DAP_Mtex)
   meso-2,6-Diaminoheptanedioate [extracellular space] <=> meso-2,6-Diaminoheptanedioate [periplasm]

6. meso-2,6-Diaminoheptanedioate transport via proton symport, reversible, periplasmatic (26DAPt2rpp)
   meso-2,6-Diaminoheptanedioate [periplasm] + H+ [periplasm] <=> meso-2,6-Diaminoheptanedioate [cytosol] + H+ [cytosol]

7. 2-Demethylmenaquinone 8 diffusion extracellular to periplasm (2DMMQ8tex)
   2-Demethylmenaquinone 8 [extracellular space] <=> 2-Demethylmenaquinone 8 [periplasm]

8. 2-Demethylmenaquinone 8 uptake via ABC transporter, periplasmatic (2DMMQ8abcpp)
   2-Demethylmenaquinone 8 [periplasm] + ATP [cytosol] + H2O [cytosol] => 2-Demethylmenaquinone 8 [cytosol] + ADP [cytosol] + H+ [cytosol] + phosphate [cytosol]

9. 2-Hydroxyphenylacetate diffusion extracellular to periplasm (2HYOXPLACtex)
   2-Hydroxyphenylacetate [extracellular space] <=> 2-Hydroxyphenylacetate [periplasm]

10. 2-Hydroxyphenylacetate transport in via proton symport reversible, periplasmatic (2HYOXPLACt2rpp)
   2-Hydroxyphenylacetate [periplasm] + H+ [periplasm] <=> 2-Hydroxyphenylacetate [cytosol] + H+ [cytosol]

11. L-dopa diffusion extracellular to periplasm (34DHPHEtex)
   L-dopa [extracellular space] <=> L-dopa [periplasm]

12. L-Dopa transport in via proton symport, periplasmatic (34DHPHEt2pp)
   L-dopa [periplasm] + H+ [periplasm] => L-dopa [cytosol] + H+ [cytosol]

13. L-Dopa/Dopamine antiport, periplasmatic (DOPA34DHPHEtpp)
   L-dopa [periplasm] + Dopamine [cytosol] <=> L-dopa [cytosol] + Dopamine [periplasm]

14. Dopamine diffusion extracellular to periplasm (DOPAtex)
   Dopamine [extracellular space] <=> Dopamine [periplasm]

15. 3-methyl-2-oxopentanoate diffusion extracellular to periplasm (3MOPtex)
   3-methyl-2-oxopentanoate [extracellular space] <=> 3-methyl-2-oxopentanoate [periplasm]

16. 3-Methyl-2-oxopentanoate transport via proton symport reversible, periplasmatic (3MOPt2rpp)
   3-methyl-2-oxopentanoate [periplasm] + H+ [periplasm] <=> 3-methyl-2-oxopentanoate [cytosol] + H+ [cytosol]

17. 4-Aminobutanoate diffusion extracellular to periplasm (4ABUTtex)
   4-Aminobutanoate [extracellular space] <=> 4-Aminobutanoate [periplasm]

18. 4-aminobutyrate reversible transport in via proton symport, irreversible, periplasmatic (ABUTt2pp)
   4-Aminobutanoate [periplasm] + H+ [periplasm] => 4-Aminobutanoate [cytosol] + H+ [cytosol]

19. 4-aminobutyrate/glutamate antiport, periplasmatic (GLUABUTt7pp)
   4-Aminobutanoate [cytosol] + L-glutamate [periplasm] <=> 4-Aminobutanoate [periplasm] + L-glutamate [cytosol]

20. 4-Aminobenzoate diffusion extracellular to periplasm (4ABZtex)
   4-Aminobenzoate [extracellular space] <=> 4-Aminobenzoate [periplasm]

21. 4-aminobenzoic acid transport via proton symport, periplasmatic (4ABZt2pp)
   4-Aminobenzoate [periplasm] + H+ [periplasm] => 4-Aminobenzoate [cytosol] + H+ [cytosol]

22. 5-aminosalicylic acid (Mesalamine) diffusion extracellular to periplasm (5ASAtex)
   5-Aminosalicylic Acid (Mesalamine) [extracellular space] <=> 5-Aminosalicylic Acid (Mesalamine) [periplasm]

23. 5-aminosalicylic acid permease, periplasmatic (5ASAppp)
   5-Aminosalicylic Acid (Mesalamine) [periplasm] <=> 5-Aminosalicylic Acid (Mesalamine) [cytosol]

24. 5-Fluorouracil diffusion extracellular to periplasm (5FURAtex)
   5-Fluorouracil [extracellular space] <=> 5-Fluorouracil [periplasm]

25. 5-Fluorouracil transport via Faciliated Diffusion, periplasmatic (5FURAtpp)
   5-Fluorouracil [periplasm] <=> 5-Fluorouracil [cytosol]

26. 5-hydroxy-L-tryptophan diffusion extracellular to periplasm (5HTRPtex)
   5-hydroxy-L-tryptophan [extracellular space] <=> 5-hydroxy-L-tryptophan [periplasm]

27. L-Dopa transport in via proton symport, periplasmatic (5HTRPt2pp)
   5-hydroxy-L-tryptophan [periplasm] + H+ [periplasm] => 5-hydroxy-L-tryptophan [cytosol] + H+ [cytosol]

28. 7-Aminoclonazepam diffusion extracellular to periplasm (7A_CZPtex)
   7-Aminoclonazepam [extracellular space] <=> 7-Aminoclonazepam [periplasm]

29. 7-Dehydrochenodeoxycholate diffusion extracellular to periplasm (7DHCDCHOLtex)
   7-Dehydrochenodeoxycholate [extracellular space] <=> 7-Dehydrochenodeoxycholate [periplasm]

30. 3alpha,12alpha-Dihydroxy-7-oxo-5beta-cholanate diffusion extracellular to periplasm (7OCHOLATEtex)
   3alpha,12alpha-Dihydroxy-7-oxo-5beta-cholanate [extracellular space] <=> 3alpha,12alpha-Dihydroxy-7-oxo-5beta-cholanate [periplasm]

31. Bile acid transport, 7-Dehydrocholate, periplasmatic (BIACt4pp)
   3alpha,12alpha-Dihydroxy-7-oxo-5beta-cholanate [periplasm] + H+ [periplasm] <=> 3alpha,12alpha-Dihydroxy-7-oxo-5beta-cholanate [cytosol] + H+ [cytosol]

32. N-Acetyl-5-Aminosalicylic Acid permease, periplasmatic (AC5ASAppp)
   N-Acetyl-5-Aminosalicylic Acid [cytosol] <=> N-Acetyl-5-Aminosalicylic Acid [periplasm]

33. N-Acetyl-5-Aminosalicylic Acid diffusion extracellular to periplasm (AC5ASAtex)
   N-Acetyl-5-Aminosalicylic Acid [extracellular space] <=> N-Acetyl-5-Aminosalicylic Acid [periplasm]

34. acetoacetate diffusion extracellular to periplasm (ACACtex)
   Acetoacetate [extracellular space] <=> Acetoacetate [periplasm]

35. Acetoacetate Transport via Proton Symport, periplasmatic (ACACt2pp)
   Acetoacetate [periplasm] + H+ [periplasm] <=> Acetoacetate [cytosol] + H+ [cytosol]

36. acetaldehyde diffusion extracellular to periplasm (ACALDtex)
   Acetaldehyde [extracellular space] <=> Acetaldehyde [periplasm]

37. Acetaldehyde Reversible Transport, periplasmatic (ACALDtpp)
   Acetaldehyde [periplasm] <=> Acetaldehyde [cytosol]

38. N-acetyl-D-glucosamine diffusion extracellular to periplasm (ACGAMtex)
   N-acetyl-D-glucosamine [extracellular space] <=> N-acetyl-D-glucosamine [periplasm]

39. N-Acetyl-D-glucosamine transport via PEP:Pyr PTS, periplasmatic (ACGAptspp)
   N-acetyl-D-glucosamine [periplasm] + Phosphoenolpyruvate [cytosol] => N-acetyl-D-glucosamine 6-phosphate(2-) [cytosol] + Pyruvate [cytosol]

40. N-Acetylisoniazid permease, periplasmatic (ACISNZDppp)
   N-Acetylisoniazid [cytosol] <=> N-Acetylisoniazid [periplasm]

41. N-Acetylisoniazid diffusion extracellular to periplasm (ACISNZDtex)
   N-Acetylisoniazid [extracellular space] <=> N-Acetylisoniazid [periplasm]

42. acetate diffusion extracellular to periplasm (ACtex)
   Acetate [extracellular space] <=> Acetate [periplasm]

43. acetate transporter, periplasmatic (ACtrpp)
   Acetate [periplasm] <=> Acetate [cytosol]

44. Adenosine diffusion extracellular to periplasm (ADNtex)
   Adenosine [extracellular space] <=> Adenosine [periplasm]

45. Adenosine Transport Cnt3, periplasmatic (ADNCNT3tcpp)
   Adenosine [periplasm] + H+ [periplasm] <=> Adenosine [cytosol] + H+ [cytosol]

46. Adenosylcobalamin diffusion extracellular to periplasm (ADOCBLtex)
   Adenosylcobalamin [extracellular space] <=> Adenosylcobalamin [periplasm]

47. Adenosylcobalamin transport via ABC system, periplasmatic (ADOCBLabcpp)
   Adenosylcobalamin [periplasm] + ATP [cytosol] + H2O [cytosol] => Adenosylcobalamin [cytosol] + ADP [cytosol] + H+ [cytosol] + phosphate [cytosol]

48. 2-Oxoglutarate diffusion extracellular to periplasm (AKGtex)
   2-Oxoglutarate [extracellular space] <=> 2-Oxoglutarate [periplasm]

49. 2-oxoglutarate reversible transport via symport, periplasmatic (AKGt2rpp)
   2-Oxoglutarate [periplasm] + H+ [periplasm] <=> 2-Oxoglutarate [cytosol] + H+ [cytosol]

50. L-alanyl-L-aspartate diffusion extracellular to periplasm (ALAASPtex)
   L-alanyl-L-aspartate [extracellular space] <=> L-alanyl-L-aspartate [periplasm]

51. L-alanyl-L-aspartate transport via ABC system, periplasmatic (ALAASPabcpp)
   L-alanyl-L-aspartate [periplasm] + ATP [cytosol] + H2O [cytosol] => ADP [cytosol] + L-alanyl-L-aspartate [cytosol] + H+ [cytosol] + phosphate [cytosol]

52. L-alanyl-L-glutamine diffusion extracellular to periplasm (ALAGLNtex)
   L-alanyl-L-glutamine [extracellular space] <=> L-alanyl-L-glutamine [periplasm]

53. L-alanyl-L-glutamine transport via ABC system, periplasmatic (ALAGLNabcpp)
   L-alanyl-L-glutamine [periplasm] + ATP [cytosol] + H2O [cytosol] => ADP [cytosol] + L-alanyl-L-glutamine [cytosol] + H+ [cytosol] + phosphate [cytosol]

54. L-alanyl-L-glutamate diffusion extracellular to periplasm (ALAGLUtex)
   L-alanyl-L-glutamate [extracellular space] <=> L-alanyl-L-glutamate [periplasm]

55. L-alanyl-L-glutamate transport via ABC system, periplasmatic (ALAGLUabcpp)
   L-alanyl-L-glutamate [periplasm] + ATP [cytosol] + H2O [cytosol] => ADP [cytosol] + L-alanyl-L-glutamate [cytosol] + H+ [cytosol] + phosphate [cytosol]

56. L-alanylglycine diffusion extracellular to periplasm (ALAGLYtex)
   L-alanylglycine [extracellular space] <=> L-alanylglycine [periplasm]

57. L-alanylglycine transport via ABC system, periplasmatic (ALAGLYabcpp)
   L-alanylglycine [periplasm] + ATP [cytosol] + H2O [cytosol] => ADP [cytosol] + L-alanylglycine [cytosol] + H+ [cytosol] + phosphate [cytosol]

58. L-alanyl-L-histidine diffusion extracellular to periplasm (ALAHIStex)
   L-alanyl-L-histidine [extracellular space] <=> L-alanyl-L-histidine [periplasm]

59. L-alanyl-L-histidine transport via ABC system, periplasmatic (ALAHISabcpp)
   L-alanyl-L-histidine [periplasm] + ATP [cytosol] + H2O [cytosol] => ADP [cytosol] + L-alanyl-L-histidine [cytosol] + H+ [cytosol] + phosphate [cytosol]

60. L-alanyl-L-leucine diffusion extracellular to periplasm (ALALEUtex)
   L-alanyl-L-leucine [extracellular space] <=> L-alanyl-L-leucine [periplasm]

61. L-alanyl-L-leucine transport via ABC system, periplasmatic (ALALEUabcpp)
   L-alanyl-L-leucine [periplasm] + ATP [cytosol] + H2O [cytosol] => ADP [cytosol] + L-alanyl-L-leucine [cytosol] + H+ [cytosol] + phosphate [cytosol]

62. L-alanyl-L-threonine diffusion extracellular to periplasm (ALATHRtex)
   L-alanyl-L-threonine [extracellular space] <=> L-alanyl-L-threonine [periplasm]

63. L-alanyl-L-threonine transport via ABC system, periplasmatic (ALATHRabcpp)
   L-alanyl-L-threonine [periplasm] + ATP [cytosol] + H2O [cytosol] => ADP [cytosol] + L-alanyl-L-threonine [cytosol] + H+ [cytosol] + phosphate [cytosol]

64. D-alanine diffusion extracellular to periplasm (ALA_Dtex)
   D-alanine [extracellular space] <=> D-alanine [periplasm]

65. D-Alanine Transport via Proton Symport, periplasmatic (DALAt2rpp)
   D-alanine [periplasm] + H+ [periplasm] <=> D-alanine [cytosol] + H+ [cytosol]

66. L-alanine diffusion extracellular to periplasm (ALA_Ltex)
   L-alanine [extracellular space] <=> L-alanine [periplasm]

67. Transport of Alanine via Pat4, periplasmatic (ALAPAT4tepp)
   L-alanine [periplasm] <=> L-alanine [cytosol]

68. L-alanine transport in via proton symport, periplasmatic (ALAt2pp)
   L-alanine [periplasm] + H+ [periplasm] => L-alanine [cytosol] + H+ [cytosol]

69. 7-Amino Nitrozepam diffusion extracellular to periplasm (ANZPtex)
   7-Amino Nitrozepam [extracellular space] <=> 7-Amino Nitrozepam [periplasm]

70. D-Arabinose diffusion extracellular to periplasm (ARAB_Dtex)
   D-Arabinose [extracellular space] <=> D-Arabinose [periplasm]

71. L-arabinose transport via ABC system, periplasmatic (ARB_Dabcpp)
   D-Arabinose [periplasm] + ATP [cytosol] + H2O [cytosol] => ADP [cytosol] + D-Arabinose [cytosol] + H+ [cytosol] + phosphate [cytosol]

72. L-arabinose diffusion extracellular to periplasm (ARAB_Ltex)
   L-arabinose [extracellular space] <=> L-arabinose [periplasm]

73. L-arabinose transport via ABC system, periplasmatic (ARBabcpp), EC 3.6.3.17
   L-arabinose [periplasm] + ATP [cytosol] + H2O [cytosol] => ADP [cytosol] + L-arabinose [cytosol] + H+ [cytosol] + phosphate [cytosol]

74. L-arabinose transport via proton symport, periplasmatic (ARBt2rpp)
   L-arabinose [periplasm] + H+ [periplasm] <=> L-arabinose [cytosol] + H+ [cytosol]

75. Arbutin diffusion extracellular to periplasm (ARBTtex)
   Arbutin [extracellular space] <=> Arbutin [periplasm]

76. arbutin transport via PEP:Pyr PTS, periplasmatic (ARBTptspp)
   Arbutin [periplasm] + Phosphoenolpyruvate [cytosol] => Arbutin 6-phosphate [cytosol] + Pyruvate [cytosol]

77. L-arginine diffusion extracellular to periplasm (ARG_Ltex)
   L-arginine [extracellular space] <=> L-arginine [periplasm]

78. Y+Lat2 Utilized Transport, periplasmatic (r1667pp)
   L-arginine [periplasm] + Ornithine [cytosol] <=> L-arginine [cytosol] + Ornithine [periplasm]

79. ornithine transport via ABC system, periplasmatic (ORNabcpp), EC 3.6.3.21
   ATP [cytosol] + H2O [cytosol] + Ornithine [periplasm] => ADP [cytosol] + H+ [cytosol] + Ornithine [cytosol] + phosphate [cytosol]

80. putrescine/ornithine antiporter, periplasmatic (PTRCORNt7pp)
   Ornithine [cytosol] + Putrescine [periplasm] <=> Ornithine [periplasm] + Putrescine [cytosol]

81. Ornithine diffusion extracellular to periplasm (ORNtex)
   Ornithine [extracellular space] <=> Ornithine [periplasm]

82. L-aspartate diffusion extracellular to periplasm (ASP_Ltex)
   L-aspartate [extracellular space] <=> L-aspartate [periplasm]

83. L-aspartate transport via ABC system, periplasmatic (ASPabcpp), EC 3.6.3.21
   L-aspartate [periplasm] + ATP [cytosol] + H2O [cytosol] => ADP [cytosol] + L-aspartate [cytosol] + H+ [cytosol] + phosphate [cytosol]

84. L-asparate transport via proton symport (3 H), periplasmatic (ASPt2_3pp)
   L-aspartate [periplasm] + 3 H+ [periplasm] => L-aspartate [cytosol] + 3 H+ [cytosol]

85. (R)-3-hydroxybutyrate diffusion extracellular to periplasm (BHBtex)
   (R)-3-hydroxybutyrate [extracellular space] <=> (R)-3-hydroxybutyrate [periplasm]

86. Transport of (R)-3-hydroxybutanoate [extraorganism-cytosol](passive), periplasmatic (BHBtppp)
   (R)-3-hydroxybutyrate [periplasm] <=> (R)-3-hydroxybutyrate [cytosol]

87. Biotin diffusion extracellular to periplasm (BTNtex)
   Biotin [extracellular space] <=> Biotin [periplasm]

88. Biotin uptake via permease (reversible), periplasmatic (BTNT5rpp)
   Biotin [periplasm] <=> Biotin [cytosol]

89. butyrate diffusion extracellular to periplasm (BUTtex)
   Butyrate [extracellular space] <=> Butyrate [periplasm]

90. Butyrate transport via proton symport, periplasmatic (BUTt2pp)
   Butyrate [periplasm] + H+ [periplasm] => Butyrate [cytosol] + H+ [cytosol]

91. chenodeoxycholate diffusion extracellular to periplasm (C02528tex)
   chenodeoxycholate [extracellular space] <=> chenodeoxycholate [periplasm]

92. calcium(2+) diffusion extracellular to periplasm (CA2tex), EC 3.6.3.8
   calcium(2+) [extracellular space] <=> calcium(2+) [periplasm]

93. Calcium transport via proton antiport, irreversible, periplasmatic (CAt4ipp)
   calcium(2+) [periplasm] + H+ [cytosol] => calcium(2+) [cytosol] + H+ [periplasm]

94. Cob(I)alamin diffusion extracellular to periplasm (CBL1tex)
   Cob(I)alamin [extracellular space] <=> Cob(I)alamin [periplasm]

95. Cob(1)alamin transport via ABC system, periplasmatic (CBL1abcpp), EC 3.6.3.33
   ATP [cytosol] + Cob(I)alamin [periplasm] + H2O [cytosol] => ADP [cytosol] + Cob(I)alamin [cytosol] + H+ [cytosol] + phosphate [cytosol]

96. Cob(II)alamin diffusion extracellular to periplasm (CBL2tex)
   Cob(II)alamin [extracellular space] <=> Cob(II)alamin [periplasm]

97. Cob(II)alamin transport via ABC system, periplasmatic (CBL2abcpp)
   ATP [cytosol] + Cob(II)alamin [periplasm] + H2O [cytosol] => ADP [cytosol] + Cob(II)alamin [cytosol] + H+ [cytosol] + phosphate [cytosol]

98. cadmium transport out via ABC system, periplasmatic (CD2abc1pp)
   ATP [cytosol] + Cadmium [cytosol] + H2O [cytosol] => ADP [cytosol] + Cadmium [periplasm] + H+ [cytosol] + phosphate [cytosol]

99. Cadmium diffusion extracellular to periplasm (CD2tex)
   Cadmium [extracellular space] <=> Cadmium [periplasm]

100. cellobiose diffusion extracellular to periplasm (CELLBtex)
   cellobiose [extracellular space] <=> cellobiose [periplasm]

101. cellobiose transport via PEPPyr PTS, periplasmatic (CELBptspp)
   cellobiose [periplasm] + Phosphoenolpyruvate [cytosol] => 6-Phospho-beta-D-glucosyl-(1,4)-D-glucose [cytosol] + Pyruvate [cytosol]

102. L-cysteinylglycine diffusion extracellular to periplasm (CGLYtex)
   L-cysteinylglycine [extracellular space] <=> L-cysteinylglycine [periplasm]

103. L-cysteinylglycine transport via ABC system, periplasmatic (CGLYabcpp)
   ATP [cytosol] + L-cysteinylglycine [periplasm] + H2O [cytosol] => ADP [cytosol] + L-cysteinylglycine [cytosol] + H+ [cytosol] + phosphate [cytosol]

104. Chloramphenicol diffusion extracellular to periplasm (CHLPHNCLtex)
   Chloramphenicol [extracellular space] <=> Chloramphenicol [periplasm]

105. Cholate diffusion extracellular to periplasm (CHOLATEtex)
   Cholate [extracellular space] <=> Cholate [periplasm]

106. Bile acid transport, cholate, periplasmatic (BIACt1pp)
   Cholate [periplasm] + H+ [periplasm] <=> Cholate [cytosol] + H+ [cytosol]

107. Choline diffusion extracellular to periplasm (CHOLtex)
   Choline [extracellular space] <=> Choline [periplasm]

108. choline transport via proton symport, reversible, periplasmatic (CHLt2rpp)
   Choline [periplasm] + H+ [periplasm] <=> Choline [cytosol] + H+ [cytosol]

109. Citrate diffusion extracellular to periplasm (CITtex)
   Citrate [extracellular space] <=> Citrate [periplasm]

110. Citrate transport via succinate antiport, periplasmatic (CITt7pp)
   Citrate [periplasm] + Succinate [cytosol] <=> Citrate [cytosol] + Succinate [periplasm]

111. Succintate transport via proton symport (3 H), periplasmatic (SUCCt2_3pp)
   3 H+ [periplasm] + Succinate [periplasm] => 3 H+ [cytosol] + Succinate [cytosol]

112. succinate transport via proton symport, periplasmatic (SUCCt2rpp)
   H+ [periplasm] + Succinate [periplasm] <=> H+ [cytosol] + Succinate [cytosol]

113. Succinate diffusion extracellular to periplasm (SUCCtex)
   Succinate [extracellular space] <=> Succinate [periplasm]

114. Chloride diffusion extracellular to periplasm (CLtex)
   Chloride [extracellular space] <=> Chloride [periplasm]

115. Major Facilitator(MFS) TCDB:2.A.1.14.6, periplasmatic (r2137pp)
   Chloride [periplasm] <=> Chloride [cytosol]

116. carbon dioxide diffusion extracellular to periplasm (CO2tex)
   CO2 [extracellular space] <=> CO2 [periplasm]

117. CO2 Transporter via Diffusion, periplasmatic (CO2tpp)
   CO2 [periplasm] <=> CO2 [cytosol]

118. Co2+ diffusion extracellular to periplasm (COBALT2tex)
   Co2+ [extracellular space] <=> Co2+ [periplasm]

119. cobalt transport in/out via permease (no H+), periplasmatic (COBALTt5pp)
   Co2+ [cytosol] <=> Co2+ [periplasm]

120. L-Carnitine diffusion extracellular to periplasm (CRNtex)
   L-Carnitine [extracellular space] <=> L-Carnitine [periplasm]

121. Carnitine/butyrobetaine antiporter, periplasmatic (CRNt7pp)
   L-Carnitine [periplasm] + gamma-butyrobetaine [cytosol] <=> L-Carnitine [cytosol] + gamma-butyrobetaine [periplasm]

122. gamma-butyrobetaine diffusion extracellular to periplasm (GBBTNtex)
   gamma-butyrobetaine [extracellular space] <=> gamma-butyrobetaine [periplasm]

123. crotonobetaine diffusion extracellular to periplasm (CTBTtex)
   crotonobetaine [extracellular space] <=> crotonobetaine [periplasm]

124. Crotonobetaine transport, periplasmatic (CTBTtpp)
   crotonobetaine [cytosol] => crotonobetaine [periplasm]

125. Cu2+ diffusion extracellular to periplasm (CU2tex)
   Cu2+ [extracellular space] <=> Cu2+ [periplasm]

126. Copper transport via ABC system, periplasmatic (Cuabcpp)
   ATP [cytosol] + Cu2+ [periplasm] + H2O [cytosol] => ADP [cytosol] + Cu2+ [cytosol] + H+ [cytosol] + phosphate [cytosol]

127. Copper export via ATPase, periplasmatic (Cut1pp)
   ATP [cytosol] + Cu2+ [cytosol] + H2O [cytosol] => ADP [cytosol] + Cu2+ [periplasm] + H+ [cytosol] + phosphate [cytosol]

128. Cytidine diffusion extracellular to periplasm (CYTDtex)
   Cytidine [extracellular space] <=> Cytidine [periplasm]

129. Cytidine Transport in via Proton Symport, Reversible, periplasmatic (CYTDt2rpp)
   Cytidine [periplasm] + H+ [periplasm] <=> Cytidine [cytosol] + H+ [cytosol]

130. Clonazepam diffusion extracellular to periplasm (CZPtex)
   Clonazepam [extracellular space] <=> Clonazepam [periplasm]

131. 2-deoxyadenosine diffusion extracellular to periplasm (DAD_2tex)
   2-deoxyadenosine [extracellular space] <=> 2-deoxyadenosine [periplasm]

132. deoxyadenosine transport in via proton symport reversible, periplasmatic (DADNt2rpp)
   2-deoxyadenosine [periplasm] + H+ [periplasm] <=> 2-deoxyadenosine [cytosol] + H+ [cytosol]

133. Deoxycytidine diffusion extracellular to periplasm (DCYTtex)
   Deoxycytidine [extracellular space] <=> Deoxycytidine [periplasm]

134. deoxycytidine transport in via proton symport reversible, periplasmatic (DCYTt2rpp)
   Deoxycytidine [periplasm] + H+ [periplasm] <=> Deoxycytidine [cytosol] + H+ [cytosol]

135. Gemcitabine diffusion extracellular to periplasm (DFDCYTDtex)
   Gemcitabine [extracellular space] <=> Gemcitabine [periplasm]

136. Cytidine Deaminase (Gemcitabine), periplasmatic (DFDCYTDDepp)
   Gemcitabine + H2O + H+ => 2,2-Difluorodeoxyuridine + Ammonium  (periplasm)

137. 2,2-Difluorodeoxyuridine diffusion extracellular to periplasm (DFDURItex)
   2,2-Difluorodeoxyuridine [extracellular space] <=> 2,2-Difluorodeoxyuridine [periplasm]

138. Deoxyguanosine diffusion extracellular to periplasm (DGSNtex)
   Deoxyguanosine [extracellular space] <=> Deoxyguanosine [periplasm]

139. deoxyguanosine transport in via proton symport, periplasmatic (DGSNt2pp)
   Deoxyguanosine [periplasm] + H+ [periplasm] => Deoxyguanosine [cytosol] + H+ [cytosol]

140. 5,6-Dihydro-5-fluorouracil diffusion extracellular to periplasm (DH5FURAtex)
   5,6-Dihydro-5-fluorouracil [extracellular space] <=> 5,6-Dihydro-5-fluorouracil [periplasm]

141. 5,6-Dihydro 5-Fluoro Uracil Transport via Faciliated Diffusion, periplasmatic (DH5FURAtpp)
   5,6-Dihydro-5-fluorouracil [periplasm] <=> 5,6-Dihydro-5-fluorouracil [cytosol]

142. Deoxyinosine diffusion extracellular to periplasm (DINtex)
   Deoxyinosine [extracellular space] <=> Deoxyinosine [periplasm]

143. deoxyinosine transport in via proton symport, periplasmatic (DINSt2pp)
   Deoxyinosine [periplasm] + H+ [periplasm] => Deoxyinosine [cytosol] + H+ [cytosol]

144. Dimethyl sulfoxide diffusion extracellular to periplasm (DMSOtex)
   Dimethyl sulfoxide [extracellular space] <=> Dimethyl sulfoxide [periplasm]

145. Dimethyl sulfide diffusion extracellular to periplasm (DMStex)
   Dimethyl sulfide [extracellular space] <=> Dimethyl sulfide [periplasm]

146. Dopamine transport out via proton symport, periplasmatic (DOPAt2pp)
   Dopamine [cytosol] + H+ [cytosol] => Dopamine [periplasm] + H+ [periplasm]

147. 2-deoxy-D-ribose diffusion extracellular to periplasm (DRIBtex)
   2-deoxy-D-ribose [extracellular space] <=> 2-deoxy-D-ribose [periplasm]

148. Deoxyribose transport via ABC system, periplasmatic (DRIBabcpp)
   ATP [cytosol] + 2-deoxy-D-ribose [periplasm] + H2O [cytosol] => ADP [cytosol] + 2-deoxy-D-ribose [cytosol] + H+ [cytosol] + phosphate [cytosol]

149. Deoxyuridine diffusion extracellular to periplasm (DURItex)
   Deoxyuridine [extracellular space] <=> Deoxyuridine [periplasm]

150. deoxyuridine transport in via proton symport, periplasmatic (DURIt2pp)
   Deoxyuridine [periplasm] + H+ [periplasm] => Deoxyuridine [cytosol] + H+ [cytosol]

151. ethanol diffusion extracellular to periplasm (ETOHtex)
   Ethanol [extracellular space] <=> Ethanol [periplasm]

152. ethanol reversible transport via proton symport, periplasmatic (ETOHt2rpp)
   Ethanol [periplasm] + H+ [periplasm] <=> Ethanol [cytosol] + H+ [cytosol]

153. 5-Fluorocytosine diffusion extracellular to periplasm (FCSNtex)
   5-Fluorocytosine [extracellular space] <=> 5-Fluorocytosine [periplasm]

154. Fe2+ diffusion extracellular to periplasm (FE2tex)
   Fe2+ [extracellular space] <=> Fe2+ [periplasm]

155. iron (II) transport via ABC system, periplasmatic (FE2abcpp)
   ATP [cytosol] + Fe2+ [periplasm] + H2O [cytosol] => ADP [cytosol] + Fe2+ [cytosol] + H+ [cytosol] + phosphate [cytosol]

156. Fe3+ diffusion extracellular to periplasm (FE3tex)
   Fe3+ [extracellular space] <=> Fe3+ [periplasm]

157. iron (III) transport via ABC system, periplasmatic (FE3abcpp), EC 3.6.3.30
   ATP [cytosol] + Fe3+ [periplasm] + H2O [cytosol] => ADP [cytosol] + Fe3+ [cytosol] + H+ [cytosol] + phosphate [cytosol]

158. iron III transport, periplasmatic (FE3t4pp)
   Fe3+ [periplasm] => Fe3+ [cytosol]

159. Ferrichrome diffusion extracellular to periplasm (FECRMtex)
   Ferrichrome [extracellular space] <=> Ferrichrome [periplasm]

160. Ferrichrome transport via ABC module, periplasmatic (FECRMabcpp), EC 3.6.3.34
   ATP [cytosol] + Ferrichrome [periplasm] + H2O [cytosol] => ADP [cytosol] + Ferrichrome [cytosol] + H+ [cytosol] + phosphate [cytosol]

161. Formate diffusion extracellular to periplasm (FORtex)
   Formate [extracellular space] <=> Formate [periplasm]

162. formate transport via diffusion, periplasmatic (FORtpp)
   Formate [periplasm] <=> Formate [cytosol]

163. D-Fructose diffusion extracellular to periplasm (FRUtex)
   D-Fructose [extracellular space] <=> D-Fructose [periplasm]

164. D-fructose transport via PEP:Pyr PTS, periplasmatic (FRUptspp)
   D-Fructose [periplasm] + Phosphoenolpyruvate [cytosol] => D-Fructose 1-phosphate [cytosol] + Pyruvate [cytosol]

165. L-Fucose 1-phosphate diffusion extracellular to periplasm (FUC1P_Ltex)
   L-Fucose 1-phosphate [extracellular space] <=> L-Fucose 1-phosphate [periplasm]

166. Fucose 1-phosphate transport via phosphate antiport, periplasmatic (F1PPtpp)
   L-Fucose 1-phosphate [periplasm] + 2 phosphate [cytosol] <=> L-Fucose 1-phosphate [cytosol] + 2 phosphate [periplasm]

167. Fumarate diffusion extracellular to periplasm (FUMtex)
   Fumarate [extracellular space] <=> Fumarate [periplasm]

168. fumarate reversible transport via symport, periplasmatic (FUMt2rpp)
   Fumarate [periplasm] + H+ [periplasm] <=> Fumarate [cytosol] + H+ [cytosol]

169. D-Glucose 6-phosphate diffusion extracellular to periplasm (G6Ptex)
   D-Glucose 6-phosphate [extracellular space] <=> D-Glucose 6-phosphate [periplasm]

170. Glucose-6-phosphate transport via phosphate antiport, periplasmatic (G6Pt6_2pp)
   D-Glucose 6-phosphate [periplasm] + 2 phosphate [cytosol] => D-Glucose 6-phosphate [cytosol] + 2 phosphate [periplasm]

171. D-Galactonate diffusion extracellular to periplasm (GALCTN_Dtex)
   D-Galactonate [extracellular space] <=> D-Galactonate [periplasm]

172. D-galactonate transport via proton symport, reversible, periplasmatic (GALCTNt2rpp)
   D-Galactonate [periplasm] + H+ [periplasm] <=> D-Galactonate [cytosol] + H+ [cytosol]

173. D-Galactarate diffusion extracellular to periplasm (GALCT_Dtex)
   D-Galactarate [extracellular space] <=> D-Galactarate [periplasm]

174. galactarate transport in via proton symport, periplasmatic (GALACtpp)
   D-Galactarate [periplasm] + H+ [periplasm] <=> D-Galactarate [cytosol] + H+ [cytosol]

175. galactitol diffusion extracellular to periplasm (GALTtex)
   galactitol [extracellular space] <=> galactitol [periplasm]

176. Galactitol transport via PEP:Pyr PTS, periplasmatic (GALTptspp)
   galactitol [periplasm] + Phosphoenolpyruvate [cytosol] => Galactitol 1-phosphate [cytosol] + Pyruvate [cytosol]

177. galacturonate transport in via proton symport, periplasmatic (GALURt2rpp)
   D-Galacturonate [cytosol] + H+ [cytosol] <=> D-Galacturonate [periplasm] + H+ [periplasm]

178. D-Galacturonate diffusion extracellular to periplasm (GALURtex)
   D-Galacturonate [extracellular space] <=> D-Galacturonate [periplasm]

179. D-Galactose diffusion extracellular to periplasm (GALtex)
   D-Galactose [extracellular space] <=> D-Galactose [periplasm]

180. D-galactose transport via ABC system, periplasmatic (GALabcpp), EC 3.6.3.17
   ATP [cytosol] + D-Galactose [periplasm] + H2O [cytosol] => ADP [cytosol] + D-Galactose [cytosol] + H+ [cytosol] + phosphate [cytosol]

181. Galactose Transport (Uniport), periplasmatic (GALt1rpp)
   D-Galactose [periplasm] <=> D-Galactose [cytosol]

182. D-Galactose Transport via Proton Symport, periplasmatic (GALt2_2ipp)
   D-Galactose [periplasm] + 2 H+ [periplasm] => D-Galactose [cytosol] + 2 H+ [cytosol]

183. D-Glucosamine diffusion extracellular to periplasm (GAMtex)
   D-Glucosamine [extracellular space] <=> D-Glucosamine [periplasm]

184. D-glucosamine transport via PEP:Pyr PTS, periplasmatic (GAMptspp)
   D-Glucosamine [periplasm] + Phosphoenolpyruvate [cytosol] => D-Glucosamine 6-phosphate [cytosol] + Pyruvate [cytosol]

185. gamma-butyrobetaine transport, periplasmatic (GBBTNtpp)
   gamma-butyrobetaine [cytosol] => gamma-butyrobetaine [periplasm]

186. glycolaldehyde diffusion extracellular to periplasm (GCALDtex)
   glycolaldehyde [extracellular space] <=> glycolaldehyde [periplasm]

187. Glycoaldehydye reversible transport, periplasmatic (GCALDtpp)
   glycolaldehyde [periplasm] <=> glycolaldehyde [cytosol]

188. D-gluconate diffusion extracellular to periplasm (GLCNtex)
   D-gluconate [extracellular space] <=> D-gluconate [periplasm]

189. D-gluconate transport via proton symport, reversible, periplasmatic (GLCNt2rpp)
   D-gluconate [periplasm] + H+ [periplasm] <=> D-gluconate [cytosol] + H+ [cytosol]

190. D-glucarate(2-) diffusion extracellular to periplasm (GLCRtex)
   D-glucarate(2-) [extracellular space] <=> D-glucarate(2-) [periplasm]

191. glucarate transport in via proton symport, periplasmatic (GLCRt2pp)
   D-glucarate(2-) [periplasm] + H+ [periplasm] <=> D-glucarate(2-) [cytosol] + H+ [cytosol]

192. D-glucuronate diffusion extracellular to periplasm (GLCURtex)
   D-glucuronate [extracellular space] <=> D-glucuronate [periplasm]

193. glucuronate transport in via proton symport, periplasmatic (GLCURt2rpp)
   D-glucuronate [periplasm] + H+ [periplasm] <=> D-glucuronate [cytosol] + H+ [cytosol]

194. D-glucose diffusion extracellular to periplasm (GLC_Dtex)
   D-glucose [extracellular space] <=> D-glucose [periplasm]

195. D-glucose transport via ABC system, periplasmatic (GLCabcpp), EC 3.6.3.17
   ATP [cytosol] + D-glucose [periplasm] + H2O [cytosol] => ADP [cytosol] + D-glucose [cytosol] + H+ [cytosol] + phosphate [cytosol]

196. D-glucose transport via PEP:Pyr PTS, periplasmatic (GLCptspp)
   D-glucose [periplasm] + Phosphoenolpyruvate [cytosol] => D-Glucose 6-phosphate [cytosol] + Pyruvate [cytosol]

197. L-glutamine diffusion extracellular to periplasm (GLN_Ltex)
   L-glutamine [extracellular space] <=> L-glutamine [periplasm]

198. L-glutamate diffusion extracellular to periplasm (GLU_Ltex)
   L-glutamate [extracellular space] <=> L-glutamate [periplasm]

199. L-glutamate transport via ABC system, periplasmatic (GLUabcpp), EC 3.6.3.21
   ATP [cytosol] + L-glutamate [periplasm] + H2O [cytosol] => ADP [cytosol] + L-glutamate [cytosol] + H+ [cytosol] + phosphate [cytosol]

200. L-glutamate transport in via proton symport, periplasmatic (GLUt2pp)
   L-glutamate [periplasm] + H+ [periplasm] => L-glutamate [cytosol] + H+ [cytosol]

201. Major Facilitator (Mfs) Tcdb:2.A.18.6.3, periplasmatic (r1144pp)
   L-glutamate [periplasm] + Sodium [periplasm] => L-glutamate [cytosol] + Sodium [cytosol]

202. Glycyl-L-asparagine diffusion extracellular to periplasm (GLYASNtex)
   Glycyl-L-asparagine [extracellular space] <=> Glycyl-L-asparagine [periplasm]

203. Glycyl-L-asparagine transport via ABC system, periplasmatic (GLYASNabcpp)
   ATP [cytosol] + Glycyl-L-asparagine [periplasm] + H2O [cytosol] => ADP [cytosol] + Glycyl-L-asparagine [cytosol] + H+ [cytosol] + phosphate [cytosol]

204. Glycyl-L-aspartate diffusion extracellular to periplasm (GLYASPtex)
   Glycyl-L-aspartate [extracellular space] <=> Glycyl-L-aspartate [periplasm]

205. Glycyl-L-aspartate transport via ABC system, periplasmatic (GLYASPabcpp)
   ATP [cytosol] + Glycyl-L-aspartate [periplasm] + H2O [cytosol] => ADP [cytosol] + Glycyl-L-aspartate [cytosol] + H+ [cytosol] + phosphate [cytosol]

206. glycine betaine diffusion extracellular to periplasm (GLYBtex)
   glycine betaine [extracellular space] <=> glycine betaine [periplasm]

207. Glycine betaine transport via ABC system, periplasmatic (GLYBabcpp)
   ATP [cytosol] + glycine betaine [periplasm] + H2O [cytosol] => ADP [cytosol] + glycine betaine [cytosol] + H+ [cytosol] + phosphate [cytosol]

208. Glycine betaine transport via proton symport, reversible, periplasmatic (GLYBt2rpp)
   glycine betaine [periplasm] + H+ [periplasm] <=> glycine betaine [cytosol] + H+ [cytosol]